Glyoxylate Metabolism in an organism or community that the file does not name
Subsystem of 133 (SBRG/bigg_models), a genome-scale metabolic model of an organism or community that the file does not name. It holds 4 reactions and 4 genes.

reaction | equation | compartment | EC | gene rule | PMID
GLXCL: Glyoxalate carboligase | H+ + 2 Glyoxylate -> 2-Hydroxy-3-oxopropanoate + CO2 | cytosol | 4.1.1.47 | ECH74115_0608 | -
GLYCK: Glycerate kinase | (R)-Glycerate + ATP -> ADP + H+ + 3-Phospho-D-glycerate | cytosol | 2.7.1.31 | ECH74115_0615 | -
GLYCLTDx: Glycolate dehydrogenase (NAD) | NADH + H+ + Glyoxylate -> NAD+ + Glycolate | cytosol | 1.1.1.26, 1.1.1.29, 1.1.1.79 | ECH74115_4929 or ECH74115_1411 | -
GLYCLTDy: Glycolate dehydrogenase (NADP) | Glyoxylate + H+ + NADPH -> Glycolate + NADP+ | cytosol | 1.1.1.79 | ECH74115_1411 or ECH74115_4929 | -